Generated from BioCyc Pathway/Genome Database (SystemsBioinformatics/pub-data): tRNA-uridine 2-thiolation and selenation (bacteria)
Organism: Lactiplantibacillus plantarum WCFS1
7 reactions and 1 gene.

1. RXN-18710
   a 2-thiouridine34 in tRNA + a 5,10-methylenetetrahydrofolate + glycine + GTP + an oxidized electron acceptor + H2O → a 5-carboxymethylaminomethyl-2-thiouridine34 in tRNA + GDP + a 7,8-dihydrofolate + a reduced electron acceptor + 2 H+ + phosphate  (CCO-CYTOSOL)
   Note: BIOCYC: RXN-18710

2. RXN0-2023, EC 2.8.1.13
   a uridine34 in tRNA + a [TusE sulfur carrier protein]-S-sulfanylcysteine + a reduced electron acceptor + ATP → a [TusE sulfur carrier protein]-L-cysteine + a 2-thiouridine34 in tRNA + an oxidized electron acceptor + H+ + diphosphate + AMP  (CCO-CYTOSOL)
   Note: BIOCYC: RXN0-2023

3. RXN-18708, EC 2.8.1.-
   a [TusE sulfur carrier protein]-L-cysteine + a [TusD sulfur-carrier protein]-S-sulfanyl-L-cysteine → a [TusE sulfur carrier protein]-S-sulfanylcysteine + a [TusD]-L-cysteine  (CCO-CYTOSOL)
   Note: BIOCYC: RXN-18708

4. aldose 1-epimerase (RXN-18709), EC 2.8.1.-
   a [TusA sulfur-carrier protein]-S-sulfanyl-L-cysteine + a [TusD]-L-cysteine → a [TusA]-L-cysteine + a [TusD sulfur-carrier protein]-S-sulfanyl-L-cysteine  (CCO-CYTOSOL)
   Note: BIOCYC: RXN-18709

5. aldose 1-epimerase (RXN-18707), EC 2.8.1.-
   an [L-cysteine desulfurase]-S-sulfanyl-L-cysteine + a [TusA]-L-cysteine → an [L-cysteine desulfurase]-L-cysteine + a [TusA sulfur-carrier protein]-S-sulfanyl-L-cysteine  (CCO-CYTOSOL)
   Note: BIOCYC: RXN-18707

6. RXN0-7081
   FAD + a 5-carboxymethylaminomethyl-2-thiouridine34 in tRNA + 2 H+ + H2O → a 5-aminomethyl-2-thiouridine34 in tRNA + glyoxylate + FADH2  (CCO-CYTOSOL)
   Note: BIOCYC: RXN0-7081

7. tRNA (5-methylaminomethyl-2-thiouridylate)-methyltransferase (RXN0-5144), EC 2.1.1.61
   a 5-aminomethyl-2-thiouridine34 in tRNA + S-adenosyl-L-methionine → a 5-methylaminomethyl-2-thiouridine34 in tRNA + S-adenosyl-L-homocysteine + H+  (CCO-CYTOSOL)
   Genes: lp_2178
   Note: BIOCYC: RXN0-5144